AGORA2 Sutterella wadsworthensis HGA0223: Fatty acid oxidation
Organism: Sutterella wadsworthensis HGA0223
4 reactions and 8 genes.

reaction | equation | compartment | EC | gene rule | PMID
Acetyl Coenzyme A Carboxylase | Acetyl-CoA + ATP + Bicarbonate -> ADP + H+ + Malonyl-CoA + phosphate | cytosol | 6.4.1.2 | WP_038025170.1 | -
Malonyl Coenzyme A-Acp Transacylase | acyl carrier protein + Malonyl-CoA <-> CoA + Malonyl-[acyl-carrier protein] | cytosol | 2.3.1.85 | fabD [WP_005430445.1] or HMPREF1476_RS08945 or HMPREF1476_RS00505 | -
Acetyl Coenzyme A Acp Transacylase | acyl carrier protein + Acetyl-CoA <-> Acetyl-ACP + CoA | cytosol | 2.3.1.38 | HMPREF1476_RS08930 and HMPREF1476_RS08950 | -
(5-Glutamyl)-Peptide:Amino-Acid 5-Glutamyltransferase Arachidonic Acid Metabolism | H2O + leukotriene C4(2-) <-> L-glutamate + Leukotriene D4 | cytosol | 3.4.19.14 | WP_016474281.1 or iadA [WP_016473998.1] | -

Genes: WP_038025170.1, HMPREF1476_RS08930, HMPREF1476_RS08950, fabD, HMPREF1476_RS08945, HMPREF1476_RS00505, WP_016474281.1, iadA